One subsystem of Gut microbiome atlas model msp_0163, a genome-scale metabolic model of Firmicutes bacterium CAG:227 (metagenomic species pangenome msp_0163): 19 reactions.
The model file names no subsystems; reactions are grouped by the subsystem or pathway that their identifiers have in BiGG, VMH, KEGG or MetaCyc, so a group may be only a fragment of its pathway.

1. 2,5-dioxopentanoate:NADP+ 5-oxidoreductase, EC 1.2.1.26
   H2O + NADP + 2,5-Dioxopentanoate -> NADPH + 2-Oxoglutarate + 2 H+  (cytosol)

2. UTP:alpha-D-glucose-1-phosphate uridylyltransferase, EC 2.7.7.9
   UTP + Glucose-1-phosphate <-> PPi + UDP-glucose  (cytosol)

3. UDPglucose:NAD+ oxidoreductase, EC 1.1.1.22
   H2O + 2 NAD + UDP-glucose -> 2 NADH + 3 H+ + UDPglucuronate  (cytosol)

4. D-xylose:NAD+ 1-oxidoreductase, EC 1.1.1.175, 1.1.1.121
   NAD + Xylose <-> NADH + H+ + D-Xylonolactone  (cytosol)

5. D-xylose:NADP+ 1-oxidoreductase, EC 1.1.1.179
   NADP + Xylose <-> NADPH + H+ + D-Xylonolactone  (cytosol)

6. D-Xylonolactone lactonohydrolase, EC 3.1.1.68
   H2O + D-Xylonolactone -> H+ + D-Xylonate  (cytosol)

7. ATP:D-ribulose 5-phosphotransferase, EC 2.7.1.16, 2.7.1.47
   ATP + D-Ribulose -> ADP + D-Ribulose5-phosphate  (cytosol)

8. D-Altronate hydro-lyase, EC 4.2.1.7
   D-Altronate -> H2O + 2-keto-3-deoxygluconate  (cytosol)

9. 2-Dehydro-3-deoxy-D-gluconate:NAD+ 5-oxidoreductase, EC 1.1.1.125, 1.1.1.127
   NADH + H+ + 2,5-Diketo-3-deoxy-D-gluconate -> NAD + 2-keto-3-deoxygluconate  (cytosol)

10. ATP:D-xylulose 5-phosphotransferase, EC 2.7.1.17
   ATP + D-Lyxulose -> ADP + D-Xylulose5-phosphate  (cytosol)

11. L-ribulose-5-phosphate 4-epimerase, EC 5.1.3.4
   L-ribulose-5-phosphate <-> D-Xylulose5-phosphate  (cytosol)

12. L-Arabinose ketol-isomerase, EC 5.3.1.4
   L-Arabinose <-> L-Ribulose  (cytosol)

13. ATP:L-ribulose 5-phosphotransferase, EC 2.7.1.16
   ATP + L-Ribulose -> ADP + L-ribulose-5-phosphate  (cytosol)

14. D-Galacturonate ketol-isomerase, EC 5.3.1.12
   D-Galacturonate <-> D-Tagaturonate  (cytosol)

15. D-Altronate:NAD+ 3-oxidoreductase, EC 1.1.1.58
   NAD + D-Altronate <-> NADH + H+ + D-Tagaturonate  (cytosol)

16. D-Mannonate:NAD+ 5-oxidoreductase, EC 1.1.1.57
   NAD + D-Mannonate <-> NADH + H+ + D-Fructuronate  (cytosol)

17. D-Glucuronate ketol-isomerase, EC 5.3.1.12
   Glucuronate <-> D-Fructuronate  (cytosol)

18. D-mannonate hydro-lyase, EC 4.2.1.8
   D-Mannonate -> H2O + 2-keto-3-deoxygluconate  (cytosol)

19. beta-D-Glucuronoside glucuronosohydrolase, EC 3.2.1.31
   H2O + Glucuronide -> Alcohol + Glucuronate  (cytosol)

Subsystem: Pentose and glucuronate interconversions